One subsystem of 12633 (SBRG/Pseudomonas_putida_GEMs), a genome-scale metabolic model of an organism or community that the file does not name: 9 reactions and 11 genes.
The model file names no subsystems; reactions are grouped by the subsystem or pathway that their identifiers have in BiGG, VMH, KEGG or MetaCyc, so a group may be only a fragment of its pathway.

1. cob I yrinic acid a c diamide adenosyltransferase, EC 2.5.1.17
   ATP + Cob(I)yrinate a,c diamide + H+ -> Adenosyl cobyrinate diamide + Inorganic triphosphate  (cytosol)
   Genes: PP_1672

2. precorrin 3B C17 methyltransferase, EC 2.1.1.131
   S-Adenosyl-L-methionine + Precorrin 3B -> S-Adenosyl-L-homocysteine + 3 H+ + Precorrin 4  (cytosol)
   Genes: PP_4826 or 12633_04948

3. precorrin 4 C11 methyltransferase, EC 2.1.1.133
   S-Adenosyl-L-methionine + Precorrin 4 -> S-Adenosyl-L-homocysteine + H+ + Precorrin 5  (cytosol)
   Genes: PP_3410 or 12633_02540

4. precorrin 2 C20 methyltransferase, EC 2.1.1.130
   S-Adenosyl-L-methionine + Dihydrosirohydrochlorin -> S-Adenosyl-L-homocysteine + H+ + Precorrin 3 A  (cytosol)
   Genes: PP_4827

5. precorrin 6A reductase, EC 1.3.1.54
   H+ + NADPH + Precorrin 6A -> NADP+ + Precorrin 6B  (cytosol)
   Genes: PP_4832

6. precorrin 6Y C5 15 methyltransferase decarboxylating, EC 2.1.1.132
   2 S-Adenosyl-L-methionine + Precorrin 6B -> 2 S-Adenosyl-L-homocysteine + CO2 + 2 H+ + Precorrin 8  (cytosol)
   Genes: PP_4830

7. Porphobilinogen synthase, EC 4.2.1.24
   2 5-Amino-4-oxopentanoate + H+ -> 2 H2O + Porphobilinogen  (chloroplast)
   Genes: 12633_02451

8. Mg-protoporphyrin IX magnesium-lyase, EC 6.6.1.1
   ATP + H2O + Magnesium + Protoporphyrin -> ADP + 3 H+ + Magnesium protoporphyrin + Phosphate  (cytosol)
   Genes: 12633_03021

9. Uroporphyrinogen methyltransferase, EC 2.1.1.107
   2 S-Adenosyl-L-methionine + Uroporphyrinogen III -> 2 S-Adenosyl-L-homocysteine + Dihydrosirohydrochlorin + 2 H+  (chloroplast)
   Genes: 12633_01596

Genes: PP_1672, PP_3410, 12633_02540, PP_4826, 12633_04948, PP_4827, PP_4832, PP_4830, 12633_02451, 12633_03021, 12633_01596

Subsystem: Porphyrin and chlorophyll metabolism